One subsystem of Path2Models BMID000000142811, a genome-scale metabolic model of Chlamydia trachomatis L2/434/Bu(f): 6 reactions and 3 genes.
The model assigns no subsystems; reactions are grouped by the KEGG pathway of their KEGG reaction, so a group may be only a fragment of its pathway. Arrows are two-way because the pipeline did not curate directions.

1. R04638, EC 3.6.1.-, 3.6.1.n4
   H2O + 7,8-dihydroneopterin 3'-triphosphate(4-) <=> H(+) + diphosphate(3-) + 7,8-dihydroneopterin 3'-phosphate(2-)  (intracellular)
   KEGG R04638

2. R04621, EC 3.6.1.-
   phosphate + 7,8-dihydroneopterin <=> 7,8-dihydroneopterin 3'-phosphate(2-) + H2O  (intracellular)
   KEGG R04621

3. 7,8-dihydropteroate:L-glutamate ligase (ADP-forming), EC 6.3.2.12, 6.3.2.17
   H(+) + dihydrofolate(2-) + ADP + phosphate <=> ATP + L-glutamate + 7,8-dihydropteroate  (intracellular)
   KEGG R02237

4. 2-amino-4-hydroxy-6-(D-erythro-1,2,3-trihydroxypropyl)-7,8-dihydropteridine glycolaldehyde-lyase, EC 4.1.2.25
   7,8-dihydroneopterin <=> glycolaldehyde + 2-amino-6-(hydroxymethyl)-7,8-dihydropteridin-4-ol  (intracellular)
   Genes: MetaCyc_GJU4_647_MONOMER
   KEGG R03504

5. ATP:2-amino-4-hydroxy-6-hydroxymethyl-7,8-dihydropteridine 6'-pyrophosphotransferase, EC 2.7.6.3
   H(+) + 2-Amino-4-hydroxy-6-hydroxymethyl-7,8-dihydropteridine diphosphate + AMP <=> ATP + 2-amino-6-(hydroxymethyl)-7,8-dihydropteridin-4-ol  (intracellular)
   Genes: MetaCyc_GJU4_646_MONOMER
   KEGG R03503

6. 5,6,7,8-tetrahydrofolate:NADP+ oxidoreductase, EC 1.5.1.3
   H(+) + dihydrofolate(2-) + NADPH <=> NADP(+) + (6S)-5,6,7,8-tetrahydrofolate  (intracellular)
   Genes: MetaCyc_GJU4_645_MONOMER
   KEGG R00939

Subsystem: Folate biosynthesis